Metabolic pathways - Corynebacterium riegelii (part 1 of 5)
KEGG pathway crie01100
Organism: Corynebacterium riegelii (Prokaryotes > Bacteria > Actinomycetota > Corynebacterium)
The steps and any description are KEGG's general ones. This genome's genes are matched to them by orthology.
Only part of this genome's gene assignments is listed here.
Class: Pathway map

## Citrate cycle (TCA cycle, Krebs cycle) (module M00009, complete in this genome)
Step 1: Acetyl-CoA + Oxaloacetate <=> Citrate. Citrate + CoA <=> Acetyl-CoA + H2O + Oxaloacetate (R00351, EC 2.3.3.1, 2.3.3.5). Catalysed by citrate synthase: AK829_06230; 2-methylcitrate synthase: AK829_07335.
Step 2: Citrate <=> Isocitrate. Citrate <=> cis-Aconitate + H2O (R01325, EC 4.2.1.3). Catalysed by aconitate hydratase: acnA (AK829_03315). Then: Isocitrate <=> cis-Aconitate + H2O (R01900, EC 4.2.1.3). Catalysed by aconitate hydratase: acnA. Alternatively: Citrate <=> Isocitrate (R01324, EC 4.2.1.3). Catalysed by aconitate hydratase: acnA.
Step 3: Isocitrate <=> 2-Oxoglutarate. Isocitrate + NADP+ <=> Oxalosuccinate + NADPH + H+ (R01899, EC 1.1.1.42). Catalysed by isocitrate dehydrogenase: AK829_07460. Then: Oxalosuccinate <=> 2-Oxoglutarate + CO2 (R00268, EC 1.1.1.42). Catalysed by isocitrate dehydrogenase: AK829_07460. Alternatively: Isocitrate + NADP+ <=> 2-Oxoglutarate + CO2 + NADPH + H+ (R00267, EC 1.1.1.42). Catalysed by isocitrate dehydrogenase: AK829_07460.
Step 4: 2-Oxoglutarate + Enzyme N6-(lipoyl)lysine => [Dihydrolipoyllysine-residue succinyltransferase] S-succinyldihydrolipoyllysine. 2-Oxoglutarate + Thiamin diphosphate <=> 3-Carboxy-1-hydroxypropyl-ThPP + CO2 (R00621, EC 1.2.4.2). Catalysed by multifunctional 2-oxoglutarate metabolism enzyme: kgd (AK829_04945). Then: 3-Carboxy-1-hydroxypropyl-ThPP + Enzyme N6-(lipoyl)lysine <=> [Dihydrolipoyllysine-residue succinyltransferase] S-succinyldihydrolipoyllysine + Thiamin diphosphate (R03316, EC 1.2.4.2). Catalysed by multifunctional 2-oxoglutarate metabolism enzyme: kgd. Alternatively: 2-Oxoglutarate + Enzyme N6-(lipoyl)lysine <=> [Dihydrolipoyllysine-residue succinyltransferase] S-succinyldihydrolipoyllysine + CO2 (R01700, EC 1.2.4.2). Catalysed by multifunctional 2-oxoglutarate metabolism enzyme: kgd.
Step 5: [Dihydrolipoyllysine-residue succinyltransferase] S-succinyldihydrolipoyllysine => Succinyl-CoA + Enzyme N6-(dihydrolipoyl)lysine. Succinyl-CoA + Enzyme N6-(dihydrolipoyl)lysine <=> CoA + [Dihydrolipoyllysine-residue succinyltransferase] S-succinyldihydrolipoyllysine (R02570, EC 2.3.1.61). Catalysed by multifunctional 2-oxoglutarate metabolism enzyme: kgd.
Step 6: Enzyme N6-(dihydrolipoyl)lysine <=> Enzyme N6-(lipoyl)lysine. Enzyme N6-(dihydrolipoyl)lysine + NAD+ <=> Enzyme N6-(lipoyl)lysine + NADH + H+ (R07618, EC 1.8.1.4). Catalysed by dihydrolipoyl dehydrogenase: AK829_08860.
Step 7: Succinyl-CoA <=> Succinate. Succinyl-CoA + Acetate <=> Acetyl-CoA + Succinate (R10343, EC 2.8.3.18). Catalysed by succinyl-CoA:acetate CoA-transferase: AK829_12020.
Step 8: Succinate <=> Fumarate. Quinone + Succinate <=> Hydroquinone + Fumarate (R02164, EC 1.3.5.1). Catalysed by succinate dehydrogenase flavoprotein subunit: sdhA (AK829_08845); succinate dehydrogenase iron-sulfur subunit: AK829_08840; succinate dehydrogenase cytochrome b subunit: AK829_08850.
Step 9: Fumarate <=> (S)-Malate. (S)-Malate <=> Fumarate + H2O (R01082, EC 4.2.1.2). Catalysed by fumarate hydratase, class II: aspA (AK829_05505).
Step 10: (S)-Malate <=> Oxaloacetate. (S)-Malate + NAD+ <=> Oxaloacetate + NADH + H+ (R00342, EC 1.1.1.37). Catalysed by malate dehydrogenase: AK829_00400. Alternatively: (S)-Malate + Quinone <=> Oxaloacetate + Hydroquinone (R00361, EC 1.1.5.4). Catalysed by malate dehydrogenase (quinone): AK829_02145.

## Tetrahydrofolate biosynthesis, GTP => THF (module M00126, complete in this genome)
Step 1: GTP <=> Formamidopyrimidine nucleoside triphosphate. GTP + H2O <=> Formamidopyrimidine nucleoside triphosphate (R00428, EC 3.5.4.16). Catalysed by GTP cyclohydrolase IA: AK829_11685.
Step 2: Formamidopyrimidine nucleoside triphosphate <=> 2,5-Diaminopyrimidine nucleoside triphosphate. Formamidopyrimidine nucleoside triphosphate + H2O <=> 2,5-Diaminopyrimidine nucleoside triphosphate + Formate (R05046, EC 3.5.4.16). Catalysed by GTP cyclohydrolase IA: AK829_11685.
Step 3: 2,5-Diaminopyrimidine nucleoside triphosphate <=> 2,5-Diamino-6-(5'-triphosphoryl-3',4'-trihydroxy-2'-oxopentyl)-amino-4-oxopyrimidine (R05048, EC 3.5.4.16). Catalysed by GTP cyclohydrolase IA: AK829_11685.
Step 4: 2,5-Diamino-6-(5'-triphosphoryl-3',4'-trihydroxy-2'-oxopentyl)-amino-4-oxopyrimidine <=> 7,8-Dihydroneopterin 3'-triphosphate. 7,8-Dihydroneopterin 3'-triphosphate + H2O <=> 2,5-Diamino-6-(5'-triphosphoryl-3',4'-trihydroxy-2'-oxopentyl)-amino-4-oxopyrimidine (R04639, EC 3.5.4.16). Catalysed by GTP cyclohydrolase IA: AK829_11685.
Step 5: 7,8-Dihydroneopterin 3'-triphosphate <=> Dihydroneopterin phosphate. Reaction R04638.
Step 6: Dihydroneopterin phosphate <=> 7,8-Dihydroneopterin. Reaction R04621.
- Alternative to steps 5-6: 7,8-Dihydroneopterin 3'-triphosphate <=> 7,8-Dihydroneopterin. 7,8-Dihydroneopterin 3'-triphosphate + 3 H2O <=> 7,8-Dihydroneopterin + 3 Orthophosphate (R04620, EC 3.1.3.1). Catalysed by alkaline phosphatase D: AK829_09285.
Step 7: 7,8-Dihydroneopterin <=> 6-(Hydroxymethyl)-7,8-dihydropterin. 7,8-Dihydroneopterin <=> Glycolaldehyde + 6-(Hydroxymethyl)-7,8-dihydropterin (R03504, EC 4.1.2.25). Catalysed by 7,8-dihydroneopterin aldolase/epimerase/oxygenase: AK829_11695.
Step 8: 6-(Hydroxymethyl)-7,8-dihydropterin <=> 6-Hydroxymethyl-7,8-dihydropterin diphosphate. ATP + 6-(Hydroxymethyl)-7,8-dihydropterin <=> AMP + 6-Hydroxymethyl-7,8-dihydropterin diphosphate (R03503, EC 2.7.6.3). Catalysed by 2-amino-4-hydroxy-6-hydroxymethyldihydropteridine diphosphokinase: AK829_11700.
Step 9: From the product of step 7: 6-(Hydroxymethyl)-7,8-dihydropterin <=> Dihydropteroate. 6-(Hydroxymethyl)-7,8-dihydropterin + 4-Aminobenzoate <=> Dihydropteroate + H2O (R03066, EC 2.5.1.15). Catalysed by dihydropteroate synthase: AK829_05015, AK829_11690.
Step 10: From the product of step 8: 6-Hydroxymethyl-7,8-dihydropterin diphosphate <=> Dihydropteroate. 6-Hydroxymethyl-7,8-dihydropterin diphosphate + 4-Aminobenzoate <=> Diphosphate + Dihydropteroate (R03067, EC 2.5.1.15). Catalysed by dihydropteroate synthase: AK829_05015, AK829_11690.
Step 11: Dihydropteroate <=> Dihydrofolate. ATP + Dihydropteroate + L-Glutamate <=> ADP + Orthophosphate + Dihydrofolate (R02237, EC 6.3.2.12, 6.3.2.17). Catalysed by dihydrofolate synthase / folylpolyglutamate synthase: AK829_00410.
Step 12: Dihydrofolate <=> Tetrahydrofolate. Tetrahydrofolate + NAD+ <=> Dihydrofolate + NADH + H+ (R00936, EC 1.5.1.3). Catalysed by dihydrofolate reductase: AK829_06135. Alternatively: Tetrahydrofolate + NADP+ <=> Dihydrofolate + NADPH + H+ (R00939, EC 1.5.1.3). Catalysed by dihydrofolate reductase: AK829_06135.

## De novo purine biosynthesis, PRPP + glutamine => IMP (module M00048, complete in this genome)
Step 1: 5-Phospho-alpha-D-ribose 1-diphosphate + L-Glutamine <=> 5-Phosphoribosylamine. 5-Phosphoribosylamine + Diphosphate + L-Glutamate <=> L-Glutamine + 5-Phospho-alpha-D-ribose 1-diphosphate + H2O (R01072, EC 2.4.2.14). Catalysed by amidophosphoribosyltransferase: AK829_11955.
Step 2: 5-Phosphoribosylamine <=> 5'-Phosphoribosylglycinamide. ATP + 5-Phosphoribosylamine + Glycine <=> ADP + Orthophosphate + 5'-Phosphoribosylglycinamide (R04144, EC 6.3.4.13). Catalysed by phosphoribosylamine---glycine ligase: AK829_11875.
Step 3: 5'-Phosphoribosylglycinamide <=> 5'-Phosphoribosyl-N-formylglycinamide. 10-Formyltetrahydrofolate + 5'-Phosphoribosylglycinamide <=> Tetrahydrofolate + 5'-Phosphoribosyl-N-formylglycinamide (R04325, EC 2.1.2.2). Catalysed by phosphoribosylglycinamide formyltransferase 1: AK829_06035. Alternatively: Formate + ATP + 5'-Phosphoribosylglycinamide <=> ADP + Orthophosphate + 5'-Phosphoribosyl-N-formylglycinamide (R06974, EC 6.3.1.21). Catalysed by phosphoribosylglycinamide formyltransferase 2: AK829_11425.
Step 4: 5'-Phosphoribosyl-N-formylglycinamide <=> 2-(Formamido)-N1-(5'-phosphoribosyl)acetamidine. ATP + 5'-Phosphoribosyl-N-formylglycinamide + L-Glutamine + H2O <=> ADP + Orthophosphate + 2-(Formamido)-N1-(5'-phosphoribosyl)acetamidine + L-Glutamate (R04463, EC 6.3.5.3). Catalysed by phosphoribosylformylglycinamidine synthase subunit PurS: AK829_11930; phosphoribosylformylglycinamidine synthase subunit PurQ / glutaminase: AK829_11935; phosphoribosylformylglycinamidine synthase subunit PurL: AK829_11940.
Step 5: 2-(Formamido)-N1-(5'-phosphoribosyl)acetamidine <=> Aminoimidazole ribotide. ATP + 2-(Formamido)-N1-(5'-phosphoribosyl)acetamidine <=> ADP + Orthophosphate + Aminoimidazole ribotide (R04208, EC 6.3.3.1). Catalysed by phosphoribosylformylglycinamidine cyclo-ligase: AK829_11960.
Step 6: Aminoimidazole ribotide <=> 5-Carboxyamino-1-(5-phospho-D-ribosyl)imidazole. ATP + Aminoimidazole ribotide + HCO3- <=> ADP + Orthophosphate + 5-Carboxyamino-1-(5-phospho-D-ribosyl)imidazole (R07404, EC 6.3.4.18). Catalysed by 5-(carboxyamino)imidazole ribonucleotide synthase: AK829_07210.
Step 7: 5-Carboxyamino-1-(5-phospho-D-ribosyl)imidazole <=> 1-(5-Phospho-D-ribosyl)-5-amino-4-imidazolecarboxylate (R07405, EC 5.4.99.18). Catalysed by 5-(carboxyamino)imidazole ribonucleotide mutase: AK829_07205.
Step 8: 1-(5-Phospho-D-ribosyl)-5-amino-4-imidazolecarboxylate <=> 1-(5'-Phosphoribosyl)-5-amino-4-(N-succinocarboxamide)-imidazole. ATP + 1-(5-Phospho-D-ribosyl)-5-amino-4-imidazolecarboxylate + L-Aspartate <=> ADP + Orthophosphate + 1-(5'-Phosphoribosyl)-5-amino-4-(N-succinocarboxamide)-imidazole (R04591, EC 6.3.2.6). Catalysed by phosphoribosylaminoimidazole-succinocarboxamide synthase: AK829_11890.
Step 9: 1-(5'-Phosphoribosyl)-5-amino-4-(N-succinocarboxamide)-imidazole <=> 1-(5'-Phosphoribosyl)-5-amino-4-imidazolecarboxamide. 1-(5'-Phosphoribosyl)-5-amino-4-(N-succinocarboxamide)-imidazole <=> Fumarate + 1-(5'-Phosphoribosyl)-5-amino-4-imidazolecarboxamide (R04559, EC 4.3.2.2). Catalysed by adenylosuccinate lyase: AK829_11880.
Step 10: 1-(5'-Phosphoribosyl)-5-amino-4-imidazolecarboxamide <=> 1-(5'-Phosphoribosyl)-5-formamido-4-imidazolecarboxamide. 10-Formyltetrahydrofolate + 1-(5'-Phosphoribosyl)-5-amino-4-imidazolecarboxamide <=> Tetrahydrofolate + 1-(5'-Phosphoribosyl)-5-formamido-4-imidazolecarboxamide (R04560, EC 2.1.2.3). Catalysed by phosphoribosylaminoimidazolecarboxamide formyltransferase / IMP cyclohydrolase: purH (AK829_06030).
Step 11: 1-(5'-Phosphoribosyl)-5-formamido-4-imidazolecarboxamide <=> IMP. IMP + H2O <=> 1-(5'-Phosphoribosyl)-5-formamido-4-imidazolecarboxamide (R01127, EC 3.5.4.10). Catalysed by phosphoribosylaminoimidazolecarboxamide formyltransferase / IMP cyclohydrolase: purH.

## Valine/isoleucine biosynthesis, pyruvate => valine / 2-oxobutanoate => isoleucine (module M00019, complete in this genome)
Step 1: Pyruvate <=> (S)-2-Acetolactate. (S)-2-Acetolactate + CO2 <=> 2 Pyruvate (R00226, EC 2.2.1.6). Catalysed by acetolactate synthase I/II/III large subunit: AK829_04340; acetolactate synthase I/III small subunit: AK829_04335.
Step 2: (S)-2-Acetolactate <=> 3-Hydroxy-3-methyl-2-oxobutanoic acid (R05071, EC 1.1.1.86). Catalysed by ketol-acid reductoisomerase: AK829_04330.
Step 3: 3-Hydroxy-3-methyl-2-oxobutanoic acid => (R)-2,3-Dihydroxy-3-methylbutanoate. (R)-2,3-Dihydroxy-3-methylbutanoate + NADP+ <=> 3-Hydroxy-3-methyl-2-oxobutanoic acid + NADPH + H+ (R04440, EC 1.1.1.86). Catalysed by ketol-acid reductoisomerase: AK829_04330.
- Alternative to steps 2-3: (S)-2-Acetolactate => (R)-2,3-Dihydroxy-3-methylbutanoate. (R)-2,3-Dihydroxy-3-methylbutanoate + NADP+ <=> (S)-2-Acetolactate + NADPH + H+ (R04439, EC 1.1.1.86). Catalysed by ketol-acid reductoisomerase: AK829_04330.
Step 4: (R)-2,3-Dihydroxy-3-methylbutanoate <=> 3-Methyl-2-oxobutanoic acid. (R)-2,3-Dihydroxy-3-methylbutanoate <=> 3-Methyl-2-oxobutanoic acid + H2O (R04441, EC 4.2.1.9). Catalysed by dihydroxy-acid dehydratase: AK829_04350.
Step 5: 3-Methyl-2-oxobutanoic acid <=> L-Valine. L-Valine + 2-Oxoglutarate <=> 3-Methyl-2-oxobutanoic acid + L-Glutamate (R01214, EC 2.6.1.42). Catalysed by branched-chain amino acid aminotransferase: AK829_01380.
Step 6: New starting compound: 2-Oxobutanoate <=> (S)-2-Aceto-2-hydroxybutanoate. Pyruvate + 2-Oxobutanoate <=> (S)-2-Aceto-2-hydroxybutanoate + CO2 (R08648, EC 2.2.1.6). Catalysed by acetolactate synthase I/II/III large subunit: AK829_04340; acetolactate synthase I/III small subunit: AK829_04335.
Step 7: (S)-2-Aceto-2-hydroxybutanoate <=> (R)-3-Hydroxy-3-methyl-2-oxopentanoate (R05069, EC 1.1.1.86). Catalysed by ketol-acid reductoisomerase: AK829_04330.
Step 8: (R)-3-Hydroxy-3-methyl-2-oxopentanoate => (R)-2,3-Dihydroxy-3-methylpentanoate. (R)-2,3-Dihydroxy-3-methylpentanoate + NADP+ <=> (R)-3-Hydroxy-3-methyl-2-oxopentanoate + NADPH + H+ (R05068, EC 1.1.1.86). Catalysed by ketol-acid reductoisomerase: AK829_04330.
Step 9: (R)-2,3-Dihydroxy-3-methylpentanoate <=> (S)-3-Methyl-2-oxopentanoic acid. (R)-2,3-Dihydroxy-3-methylpentanoate <=> (S)-3-Methyl-2-oxopentanoic acid + H2O (R05070, EC 4.2.1.9). Catalysed by dihydroxy-acid dehydratase: AK829_04350.
Step 10: (S)-3-Methyl-2-oxopentanoic acid <=> L-Isoleucine. L-Isoleucine + 2-Oxoglutarate <=> (S)-3-Methyl-2-oxopentanoic acid + L-Glutamate (R02199, EC 2.6.1.42). Catalysed by branched-chain amino acid aminotransferase: AK829_01380.

## Glycolysis (Embden-Meyerhof pathway), glucose => pyruvate (module M00001, complete in this genome)
Step 1: alpha-D-Glucose <=> alpha-D-Glucose 6-phosphate. ATP + alpha-D-Glucose <=> ADP + alpha-D-Glucose 6-phosphate (R01786, EC 2.7.1.2). Catalysed by glucokinase: AK829_01465. Alternatively: Polyphosphate + alpha-D-Glucose <=> Polyphosphate + alpha-D-Glucose 6-phosphate (R02189, EC 2.7.1.63). Catalysed by polyphosphate glucokinase: AK829_02645.
Step 2: alpha-D-Glucose 6-phosphate <=> D-Fructose 6-phosphate (R13199, EC 5.3.1.9). Catalysed by glucose-6-phosphate isomerase: AK829_06070.
Step 3: D-Fructose 6-phosphate <=> D-Fructose 1,6-bisphosphate. ATP + D-Fructose 6-phosphate <=> ADP + D-Fructose 1,6-bisphosphate (R00756, EC 2.7.1.11). Catalysed by ATP-dependent phosphofructokinase / diphosphate-dependent phosphofructokinase: AK829_04395.
Step 4: D-Fructose 1,6-bisphosphate <=> Glycerone phosphate + D-Glyceraldehyde 3-phosphate (R01068, EC 4.1.2.13). Catalysed by fructose-bisphosphate aldolase, class II: AK829_11375.
Step 5: Glycerone phosphate <=> D-Glyceraldehyde 3-phosphate. D-Glyceraldehyde 3-phosphate <=> Glycerone phosphate (R01015, EC 5.3.1.1). Catalysed by triosephosphate isomerase (TIM): AK829_03155.
Step 6: D-Glyceraldehyde 3-phosphate <=> 3-Phospho-D-glyceroyl phosphate. D-Glyceraldehyde 3-phosphate + Orthophosphate + NAD+ <=> 3-Phospho-D-glyceroyl phosphate + NADH + H+ (R01061, EC 1.2.1.12). Catalysed by glyceraldehyde 3-phosphate dehydrogenase (phosphorylating): AK829_03145, AK829_05755.
Step 7: 3-Phospho-D-glyceroyl phosphate <=> 3-Phospho-D-glycerate. ATP + 3-Phospho-D-glycerate <=> ADP + 3-Phospho-D-glyceroyl phosphate (R01512, EC 2.7.2.3). Catalysed by phosphoglycerate kinase: pgk (AK829_03150).
Step 8: 3-Phospho-D-glycerate <=> 2-Phospho-D-glycerate. 2-Phospho-D-glycerate <=> 3-Phospho-D-glycerate (R01518, EC 5.4.2.11). Catalysed by 2,3-bisphosphoglycerate-dependent phosphoglycerate mutase: gpmA (AK829_08770).
Step 9: 2-Phospho-D-glycerate <=> Phosphoenolpyruvate. 2-Phospho-D-glycerate <=> Phosphoenolpyruvate + H2O (R00658, EC 4.2.1.11). Catalysed by enolase 1/2/3: eno (AK829_00820).
Step 10: Phosphoenolpyruvate <=> Pyruvate. ATP + Pyruvate <=> ADP + Phosphoenolpyruvate (R00200, EC 2.7.1.40). Catalysed by pyruvate kinase: AK829_01855.

## Histidine biosynthesis, PRPP => histidine (module M00026, complete in this genome)
Step 1: 5-Phospho-alpha-D-ribose 1-diphosphate <=> 1-(5-Phospho-D-ribosyl)-ATP. 1-(5-Phospho-D-ribosyl)-ATP + Diphosphate <=> ATP + 5-Phospho-alpha-D-ribose 1-diphosphate (R01071, EC 2.4.2.17). Catalysed by ATP phosphoribosyltransferase: AK829_03425.
Step 2: 1-(5-Phospho-D-ribosyl)-ATP <=> Phosphoribosyl-AMP. 1-(5-Phospho-D-ribosyl)-ATP + H2O <=> Phosphoribosyl-AMP + Diphosphate (R04035, EC 3.6.1.31). Catalysed by phosphoribosyl-ATP pyrophosphohydrolase: hisE (AK829_03420).
Step 3: Phosphoribosyl-AMP <=> 5-(5-Phospho-D-ribosylaminoformimino)-1-(5-phosphoribosyl)-imidazole-4-carboxamide. Phosphoribosyl-AMP + H2O <=> 5-(5-Phospho-D-ribosylaminoformimino)-1-(5-phosphoribosyl)-imidazole-4-carboxamide (R04037, EC 3.5.4.19). Catalysed by phosphoribosyl-AMP cyclohydrolase: AK829_01835.
Step 4: 5-(5-Phospho-D-ribosylaminoformimino)-1-(5-phosphoribosyl)-imidazole-4-carboxamide <=> N-(5'-Phospho-D-1'-ribulosylformimino)-5-amino-1-(5''-phospho-D-ribosyl)-4-imidazolecarboxamide (R04640, EC 5.3.1.16). Catalysed by phosphoribosyl isomerase A: AK829_01820.
Step 5: N-(5'-Phospho-D-1'-ribulosylformimino)-5-amino-1-(5''-phospho-D-ribosyl)-4-imidazolecarboxamide <=> D-erythro-1-(Imidazol-4-yl)glycerol 3-phosphate. N-(5'-Phospho-D-1'-ribulosylformimino)-5-amino-1-(5''-phospho-D-ribosyl)-4-imidazolecarboxamide + L-Glutamine <=> D-erythro-1-(Imidazol-4-yl)glycerol 3-phosphate + 1-(5'-Phosphoribosyl)-5-amino-4-imidazolecarboxamide + L-Glutamate (R04558, EC 4.3.2.10). Catalysed by imidazole glycerol-phosphate synthase subunit HisF: AK829_01830; imidazole glycerol-phosphate synthase subunit HisH: AK829_01815.
Step 6: D-erythro-1-(Imidazol-4-yl)glycerol 3-phosphate <=> 3-(Imidazol-4-yl)-2-oxopropyl phosphate. D-erythro-1-(Imidazol-4-yl)glycerol 3-phosphate <=> 3-(Imidazol-4-yl)-2-oxopropyl phosphate + H2O (R03457, EC 4.2.1.19). Catalysed by imidazoleglycerol-phosphate dehydratase: AK829_01805.
Step 7: 3-(Imidazol-4-yl)-2-oxopropyl phosphate <=> L-Histidinol phosphate. L-Histidinol phosphate + 2-Oxoglutarate <=> 3-(Imidazol-4-yl)-2-oxopropyl phosphate + L-Glutamate (R03243, EC 2.6.1.9). Catalysed by histidinol-phosphate aminotransferase: AK829_01800, AK829_05650.
Step 8: L-Histidinol phosphate <=> L-Histidinol. L-Histidinol phosphate + H2O <=> L-Histidinol + Orthophosphate (R03013, EC 3.1.3.15). Catalysed by histidinol-phosphatase: AK829_06640.
Step 9: L-Histidinol <=> L-Histidinal. L-Histidinol + NAD+ <=> L-Histidinal + NADH + H+ (R03012, EC 1.1.1.23). Catalysed by histidinol dehydrogenase: AK829_01795.
Step 10: L-Histidinal <=> L-Histidine. L-Histidinal + H2O + NAD+ <=> L-Histidine + NADH + H+ (R01163, EC 1.1.1.23). Catalysed by histidinol dehydrogenase: AK829_01795.

## Lysine biosynthesis, succinyl-DAP pathway, aspartate => lysine (module M00016, complete in this genome)
Step 1: L-Aspartate <=> 4-Phospho-L-aspartate. ATP + L-Aspartate <=> ADP + 4-Phospho-L-aspartate (R00480, EC 2.7.2.4). Catalysed by aspartate kinase: AK829_09195.
Step 2: 4-Phospho-L-aspartate <=> L-Aspartate 4-semialdehyde. L-Aspartate 4-semialdehyde + Orthophosphate + NADP+ <=> 4-Phospho-L-aspartate + NADPH + H+ (R02291, EC 1.2.1.11). Catalysed by aspartate-semialdehyde dehydrogenase: AK829_09190.
Step 3: L-Aspartate 4-semialdehyde <=> (2S,4S)-4-Hydroxy-2,3,4,5-tetrahydrodipicolinate. L-Aspartate 4-semialdehyde + Pyruvate <=> (2S,4S)-4-Hydroxy-2,3,4,5-tetrahydrodipicolinate + H2O (R10147, EC 4.3.3.7). Catalysed by 4-hydroxy-tetrahydrodipicolinate synthase: AK829_02300.
Step 4: (2S,4S)-4-Hydroxy-2,3,4,5-tetrahydrodipicolinate <=> 2,3,4,5-Tetrahydrodipicolinate. 2,3,4,5-Tetrahydrodipicolinate + NAD+ + H2O <=> (2S,4S)-4-Hydroxy-2,3,4,5-tetrahydrodipicolinate + NADH + H+ (R04198, EC 1.17.1.8). Catalysed by 4-hydroxy-tetrahydrodipicolinate reductase: AK829_02290. Alternatively: 2,3,4,5-Tetrahydrodipicolinate + NADP+ + H2O <=> (2S,4S)-4-Hydroxy-2,3,4,5-tetrahydrodipicolinate + NADPH + H+ (R04199, EC 1.17.1.8). Catalysed by 4-hydroxy-tetrahydrodipicolinate reductase: AK829_02290.
Step 5: 2,3,4,5-Tetrahydrodipicolinate <=> N-Succinyl-2-L-amino-6-oxoheptanedioate. Succinyl-CoA + 2,3,4,5-Tetrahydrodipicolinate + H2O <=> CoA + N-Succinyl-2-L-amino-6-oxoheptanedioate (R04365, EC 2.3.1.117). Catalysed by 2,3,4,5-tetrahydropyridine-2,6-dicarboxylate N-succinyltransferase: AK829_05030, AK829_05045.
Step 6: N-Succinyl-2-L-amino-6-oxoheptanedioate <=> N-Succinyl-LL-2,6-diaminoheptanedioate. N-Succinyl-LL-2,6-diaminoheptanedioate + 2-Oxoglutarate <=> N-Succinyl-2-L-amino-6-oxoheptanedioate + L-Glutamate (R04475, EC 2.6.1.17). Catalysed by acetylornithine/N-succinyldiaminopimelate aminotransferase: argD (AK829_03885).
Step 7: N-Succinyl-LL-2,6-diaminoheptanedioate <=> LL-2,6-Diaminoheptanedioate. N-Succinyl-LL-2,6-diaminoheptanedioate + H2O <=> Succinate + LL-2,6-Diaminoheptanedioate (R02734, EC 3.5.1.18). Catalysed by succinyl-diaminopimelate desuccinylase: AK829_05025.
Step 8: LL-2,6-Diaminoheptanedioate <=> meso-2,6-Diaminoheptanedioate (R02735, EC 5.1.1.7). Catalysed by diaminopimelate epimerase: AK829_02500.
Step 9: meso-2,6-Diaminoheptanedioate <=> L-Lysine. meso-2,6-Diaminoheptanedioate <=> L-Lysine + CO2 (R00451, EC 4.1.1.20). Catalysed by diaminopimelate decarboxylase: AK829_04700.

## Gluconeogenesis, oxaloacetate => fructose-6P (module M00003, complete in this genome)
Step 1: Oxaloacetate <=> Phosphoenolpyruvate. GTP + Oxaloacetate <=> GDP + Phosphoenolpyruvate + CO2 (R00431, EC 4.1.1.32). Catalysed by phosphoenolpyruvate carboxykinase (GTP): AK829_10940. Alternatively: ITP + Oxaloacetate <=> IDP + Phosphoenolpyruvate + CO2 (R00726, EC 4.1.1.32). Catalysed by phosphoenolpyruvate carboxykinase (GTP): AK829_10940.
Step 2: Phosphoenolpyruvate <=> 2-Phospho-D-glycerate. Reaction R00658 (eno), as in step 9 of module M00001.
Step 3: 2-Phospho-D-glycerate <=> 3-Phospho-D-glycerate. Reaction R01518 (gpmA), as in step 8 of module M00001.
Step 4: 3-Phospho-D-glycerate <=> 3-Phospho-D-glyceroyl phosphate. Reaction R01512 (pgk), as in step 7 of module M00001.
Step 5: 3-Phospho-D-glyceroyl phosphate <=> D-Glyceraldehyde 3-phosphate. Reaction R01061 (AK829_03145, AK829_05755), as in step 6 of module M00001.
Step 6: D-Glyceraldehyde 3-phosphate <=> Glycerone phosphate. Reaction R01015 (AK829_03155), as in step 5 of module M00001.
Step 7: Glycerone phosphate + D-Glyceraldehyde 3-phosphate <=> D-Fructose 1,6-bisphosphate. Reaction R01068 (AK829_11375), as in step 4 of module M00001.
Step 8: D-Fructose 1,6-bisphosphate <=> D-Fructose 6-phosphate. D-Fructose 1,6-bisphosphate + H2O <=> D-Fructose 6-phosphate + Orthophosphate (R00762, EC 3.1.3.11). Catalysed by fructose-1,6-bisphosphatase II: glpX (AK829_05495).

## Methionine biosynthesis, aspartate => homoserine => methionine (module M00017, complete in this genome)
Step 1: L-Aspartate <=> 4-Phospho-L-aspartate. Reaction R00480 (AK829_09195), as in step 1 of module M00016.
Step 2: 4-Phospho-L-aspartate <=> L-Aspartate 4-semialdehyde. Reaction R02291 (AK829_09190), as in step 2 of module M00016.
Step 3: L-Aspartate 4-semialdehyde <=> L-Homoserine. L-Homoserine + NAD+ <=> L-Aspartate 4-semialdehyde + NADH + H+ (R01773, EC 1.1.1.3). Catalysed by homoserine dehydrogenase: AK829_04685. Alternatively: L-Homoserine + NADP+ <=> L-Aspartate 4-semialdehyde + NADPH + H+ (R01775, EC 1.1.1.3). Catalysed by homoserine dehydrogenase: AK829_04685.
Step 4: L-Homoserine <=> O-Succinyl-L-homoserine. Succinyl-CoA + L-Homoserine <=> CoA + O-Succinyl-L-homoserine (R01777, EC 2.3.1.46). Catalysed by homoserine O-acetyltransferase/O-succinyltransferase: AK829_07480.
Step 5: O-Succinyl-L-homoserine <=> L-Cystathionine. O-Succinyl-L-homoserine + L-Cysteine <=> L-Cystathionine + Succinate (R03260, EC 2.5.1.48). Catalysed by cystathionine gamma-synthase: AK829_00310.
Step 6: From the product of step 3: L-Homoserine <=> O-Phospho-L-homoserine. ATP + L-Homoserine <=> ADP + O-Phospho-L-homoserine (R01771, EC 2.7.1.39). Catalysed by homoserine kinase: AK829_04680.
Step 7: O-Phospho-L-homoserine <=> L-Cystathionine. Reaction R13363.
Step 8: L-Cystathionine <=> L-Homocysteine. L-Cystathionine + H2O <=> L-Homocysteine + Ammonia + Pyruvate (R01286, EC 4.4.1.13). Catalysed by cysteine-S-conjugate beta-lyase: AK829_00600.
Step 9: L-Homocysteine <=> L-Methionine. 5-Methyltetrahydropteroyltri-L-glutamate + L-Homocysteine <=> Tetrahydropteroyltri-L-glutamate + L-Methionine (R04405, EC 2.1.1.14). Catalysed by 5-methyltetrahydropteroyltriglutamate--homocysteine methyltransferase: AK829_01705, AK829_08060, AK829_09755.

## C5 isoprenoid biosynthesis, non-mevalonate pathway (module M00096, complete in this genome)
Step 1: D-Glyceraldehyde 3-phosphate + Pyruvate <=> 1-Deoxy-D-xylulose 5-phosphate. Pyruvate + D-Glyceraldehyde 3-phosphate <=> 1-Deoxy-D-xylulose 5-phosphate + CO2 (R05636, EC 2.2.1.7). Catalysed by 1-deoxy-D-xylulose-5-phosphate synthase: AK829_02680.
Step 2: 1-Deoxy-D-xylulose 5-phosphate <=> 2-C-Methyl-D-erythritol 4-phosphate. 2-C-Methyl-D-erythritol 4-phosphate + NADP+ <=> 1-Deoxy-D-xylulose 5-phosphate + NADPH + H+ (R05688, EC 1.1.1.267). Catalysed by 1-deoxy-D-xylulose-5-phosphate reductoisomerase: AK829_02100.
Step 3: 2-C-Methyl-D-erythritol 4-phosphate <=> 4-(Cytidine 5'-diphospho)-2-C-methyl-D-erythritol. 2-C-Methyl-D-erythritol 4-phosphate + CTP <=> 4-(Cytidine 5'-diphospho)-2-C-methyl-D-erythritol + Diphosphate (R05633, EC 2.7.7.60). Catalysed by 2-C-methyl-D-erythritol 4-phosphate cytidylyltransferase: AK829_11805.
Step 4: 4-(Cytidine 5'-diphospho)-2-C-methyl-D-erythritol <=> 2-Phospho-4-(cytidine 5'-diphospho)-2-C-methyl-D-erythritol. 4-(Cytidine 5'-diphospho)-2-C-methyl-D-erythritol + ATP <=> 2-Phospho-4-(cytidine 5'-diphospho)-2-C-methyl-D-erythritol + ADP (R05634, EC 2.7.1.148). Catalysed by 4-diphosphocytidyl-2-C-methyl-D-erythritol kinase: AK829_05830.
Step 5: 2-Phospho-4-(cytidine 5'-diphospho)-2-C-methyl-D-erythritol <=> 2-C-Methyl-D-erythritol 2,4-cyclodiphosphate. 2-Phospho-4-(cytidine 5'-diphospho)-2-C-methyl-D-erythritol <=> 2-C-Methyl-D-erythritol 2,4-cyclodiphosphate + CMP (R05637, EC 4.6.1.12). Catalysed by 2-C-methyl-D-erythritol 2,4-cyclodiphosphate synthase: AK829_11815.
Step 6: 2-C-Methyl-D-erythritol 2,4-cyclodiphosphate <=> 1-Hydroxy-2-methyl-2-butenyl 4-diphosphate. 2-C-Methyl-D-erythritol 2,4-cyclodiphosphate + 2 Reduced ferredoxin <=> 1-Hydroxy-2-methyl-2-butenyl 4-diphosphate + H2O + 2 Oxidized ferredoxin (R08689, EC 1.17.7.1). Catalysed by (E)-4-hydroxy-3-methylbut-2-enyl-diphosphate synthase: AK829_02110. Alternatively: 1-Hydroxy-2-methyl-2-butenyl 4-diphosphate + H2O + Oxidized flavodoxin <=> 2-C-Methyl-D-erythritol 2,4-cyclodiphosphate + Reduced flavodoxin (R10859, EC 1.17.7.3). Catalysed by (E)-4-hydroxy-3-methylbut-2-enyl-diphosphate synthase: AK829_02110.
Step 7: 1-Hydroxy-2-methyl-2-butenyl 4-diphosphate <=> Isopentenyl diphosphate. 1-Hydroxy-2-methyl-2-butenyl 4-diphosphate + 2 Reduced ferredoxin + 2 H+ <=> Isopentenyl diphosphate + 2 Oxidized ferredoxin + H2O (R05884, EC 1.17.7.4). Catalysed by 4-hydroxy-3-methylbut-2-en-1-yl diphosphate reductase: AK829_05475.
Step 8: Isopentenyl diphosphate <=> Dimethylallyl diphosphate (R01123, EC 5.3.3.2). Catalysed by isopentenyl-diphosphate Delta-isomerase: AK829_00615.

## Deoxyribonucleotide biosynthesis, ADP/GDP/CDP/UDP => dATP/dGTP/dCTP/dUTP (module M00053, complete in this genome)
Step 1: ADP <=> dADP. dADP + Thioredoxin disulfide + H2O <=> Thioredoxin + ADP (R02017, EC 1.17.4.1). Catalysed by ribonucleoside-diphosphate reductase alpha chain: AK829_00090, AK829_10165; ribonucleoside-diphosphate reductase beta chain: AK829_00100, AK829_02415, AK829_10170.
Step 2: dADP <=> dATP. ATP + dADP <=> ADP + dATP (R01137, EC 2.7.4.6). Catalysed by nucleoside-diphosphate kinase: AK829_00430.
Step 3: New starting compound: GDP <=> dGDP. dGDP + Thioredoxin disulfide + H2O <=> GDP + Thioredoxin (R02019, EC 1.17.4.1). Catalysed by ribonucleoside-diphosphate reductase alpha chain: AK829_00090, AK829_10165; ribonucleoside-diphosphate reductase beta chain: AK829_00100, AK829_02415, AK829_10170.
Step 4: dGDP <=> dGTP. ATP + dGDP <=> ADP + dGTP (R01857, EC 2.7.4.6). Catalysed by nucleoside-diphosphate kinase: AK829_00430.
Step 5: New starting compound: CDP <=> dCDP. dCDP + Thioredoxin disulfide + H2O <=> Thioredoxin + CDP (R02024, EC 1.17.4.1). Catalysed by ribonucleoside-diphosphate reductase alpha chain: AK829_00090, AK829_10165; ribonucleoside-diphosphate reductase beta chain: AK829_00100, AK829_02415, AK829_10170.
Step 6: dCDP <=> dCTP. ATP + dCDP <=> ADP + dCTP (R02326, EC 2.7.4.6). Catalysed by nucleoside-diphosphate kinase: AK829_00430.
Step 7: New starting compound: UDP <=> dUDP. dUDP + Thioredoxin disulfide + H2O <=> Thioredoxin + UDP (R02018, EC 1.17.4.1). Catalysed by ribonucleoside-diphosphate reductase alpha chain: AK829_00090, AK829_10165; ribonucleoside-diphosphate reductase beta chain: AK829_00100, AK829_02415, AK829_10170.
Step 8: dUDP <=> dUTP. ATP + dUDP <=> ADP + dUTP (R02331, EC 2.7.4.6). Catalysed by nucleoside-diphosphate kinase: AK829_00430.

## Methylcitrate cycle (module M00982, complete in this genome)
Step 1: Oxaloacetate + Propanoyl-CoA <=> 2-Methylcitrate. 2-Methylcitrate + CoA <=> Propanoyl-CoA + Oxaloacetate + H2O (R00931, EC 2.3.3.5). Catalysed by 2-methylcitrate synthase: AK829_07335.
Step 2: 2-Methylcitrate <=> 2-Methyl-trans-aconitate. Reaction R11263.
